One subsystem of Path2Models BMID000000140490, a genome-scale metabolic model of Rhodospirillum photometricum DSM 122: 20 reactions and 19 genes.
The model assigns no subsystems; reactions are grouped by the KEGG pathway of their KEGG reaction, so a group may be only a fragment of its pathway. Arrows are two-way because the pipeline did not curate directions.

reaction | equation | compartment | EC | gene rule | PMID
alpha-D-Glucose 6-phosphate ketol-isomerase | beta-D-fructofuranose 6-phosphate(2-) <=> alpha-D-glucose 6-phosphate(2-) | intracellular | 5.3.1.9 | RSPPHO_00418 | -
alpha-D-Glucose 1-phosphate 1,6-phosphomutase | alpha-D-glucose 6-phosphate(2-) <=> alpha-D-glucose 1-phosphate(2-) | intracellular | 5.4.2.10, 5.4.2.2, 5.4.2.5, 5.4.2.6, 5.4.2.8 | RSPPHO_00816 | -
UTP:alpha-D-glucose-1-phosphate uridylyltransferase | H(+) + diphosphate(3-) + UDP-D-glucose(2-) <=> H(+) + UTP (3-) + alpha-D-glucose 1-phosphate(2-) | intracellular | 2.7.7.9 | RSPPHO_00814 | -
UDP-glucose glucophosphohydrolase | H2O + UDP-D-glucose(2-) <=> 2 H(+) + UMP(2-) + alpha-D-glucose 1-phosphate(2-) | intracellular | 3.6.1.45, 3.6.1.8, 3.6.1.9 | RSPPHO_01210 | -
CTP:alpha-D-glucose-1-phosphate cytidylyltransferase | H(+) + diphosphate(3-) + CDP-D-glucose(2-) <=> H(+) + CTP(3-) + alpha-D-glucose 1-phosphate(2-) | intracellular | 2.7.7.33 | RSPPHO_01178 | -
ATP:alpha-D-glucose-1-phosphate adenylyltransferase | H(+) + ATP + alpha-D-glucose 1-phosphate(2-) <=> diphosphate(3-) + ADP-D-glucose | intracellular | 2.7.7.27 | RSPPHO_00088 | -
ADP-glucose:1,4-alpha-D-glucan 4-alpha-D-glucosyltransferase | linear maltodextrin + ADP <=> ADP-D-glucose + linear maltodextrin | intracellular | 2.4.1.21 | RSPPHO_00087 | -
1,4-alpha-D-Glucan:1,4-alpha-D-glucan 6-alpha-D-(1,4-alpha-D-glucano)-transferase | linear maltodextrin <=> starch | intracellular | 2.4.1.18 | RSPPHO_01036 | -
1,4-alpha-D-Glucan:orthophosphate alpha-D-glucosyltransferase | linear maltodextrin + alpha-D-glucose 1-phosphate(2-) <=> starch + phosphate | intracellular | 2.4.1.1 | RSPPHO_00086 | -
R09995 | alpha,alpha-trehalose <=> starch | intracellular | - | RSPPHO_00371 or RSPPHO_00672 or RSPPHO_01035 | -
1,4-alpha-D-Glucan:1,4-alpha-D-glucan 4-alpha-D-glycosyltransferase | maltose <=> D-glucopyranose + linear maltodextrin | intracellular | 2.4.1.25 | RSPPHO_00673 | -
ATP:alpha-D-glucose 6-phosphotransferase | H(+) + alpha-D-glucose 6-phosphate(2-) + ADP <=> ATP + alpha-D-glucose | intracellular | 2.7.1.1, 2.7.1.2 | RSPPHO_02789 | -
D-Glucoside glucohydrolase | H2O + D-glucoside <=> a primary alcohol + alpha-D-glucose | intracellular | 3.2.1.21 | RSPPHO_00894 or RSPPHO_02424 | -
maltose glucohydrolase | maltose + H2O <=> 2 alpha-D-glucose | intracellular | 3.2.1.20 | RSPPHO_00673 | -
alpha-D-Glucose 6-phosphate phosphohydrolase | H2O + alpha-D-glucose 6-phosphate(2-) <=> phosphate + alpha-D-glucose | intracellular | 3.1.3.9 | RSPPHO_02789 | -
UDP-glucose:NAD+ 6-oxidoreductase | H2O + UDP-D-glucose(2-) + 2 NAD(+) <=> 3 H(+) + 2 NADH(2-) + UDP-alpha-D-glucuronate(3-) | intracellular | 1.1.1.22 | RSPPHO_00815 | -
UDP-glucuronate 4-epimerase | UDP-alpha-D-galacturonate <=> UDP-alpha-D-glucuronate(3-) | intracellular | 5.1.3.6 | RSPPHO_02502 | -
ATP:D-fructose 6-phosphotransferase | H(+) + ADP + beta-D-fructofuranose 6-phosphate(2-) <=> beta-D-fructofuranose + ATP | intracellular | 2.7.1.1, 2.7.1.4 | RSPPHO_00683 | -
cellobiose glucohydrolase | H2O + cellobiose <=> 2 beta-D-glucose | intracellular | 3.2.1.21 | RSPPHO_00894 or RSPPHO_02424 | -
1,4-beta-D-Glucan glucohydrolase | H2O + Cellulose <=> beta-D-glucose + Cellulose | intracellular | 3.2.1.21 | RSPPHO_00894 or RSPPHO_02424 | -

Genes: RSPPHO_00418, RSPPHO_00816, RSPPHO_02789, RSPPHO_00814, RSPPHO_00815, RSPPHO_00683, RSPPHO_01210, RSPPHO_00894, RSPPHO_02424, RSPPHO_01178, RSPPHO_02502, RSPPHO_00088, RSPPHO_01036, RSPPHO_00086, RSPPHO_00673, RSPPHO_00087, RSPPHO_00371, RSPPHO_00672, RSPPHO_01035

Subsystem: Starch and sucrose metabolism